AGORA2 Staphylococcus aureus subsp aureus CIG1750: Glycerophospholipid metabolism (part 2 of 2)
Organism: Staphylococcus aureus subsp aureus CIG1750
160 reactions and 22 genes.

reaction | equation | compartment | EC | gene rule | PMID
PGSAI14: isotetradecanoyl-CDPdiacylglycerolsn-glycerol-3-phosphate 3-phosphatidyltransferase | CDP-1,2-diisotetradecanoylglycerol (12-methyl-tridecanoyl, iso-C14) + Glycerol 3-phosphate -> CMP + proton + Phosphatidylglycerophosphate (12-methyltridecanoyl, iso-C14) | cytosol | 2.7.8.5 | DH54_RS13395 | -
G3PATI15: isopentadecanoyl-glycerol-3-phosphate O-acyltransferase | Glycerol 3-phosphate + proton + fa3coa,Iso-C15:0 CoA Isopentadecanoyl-CoA -> 1-isopentadecanoyl-sn-glycerol 3-phosphate (13-methyl-tetradecanoyl, iso-C15) + Coenzyme A | cytosol | 2.3.1.15 | DH54_RS13120 and DH54_RS13735 | -
ACOAAGPATI15: isopentadecanoyl-1-acylglycerol-3-phosphate O-acyltransferase | 1-isopentadecanoyl-sn-glycerol 3-phosphate (13-methyl-tetradecanoyl, iso-C15) + fa3coa,Iso-C15:0 CoA Isopentadecanoyl-CoA -> Coenzyme A + proton + 1,2-diisopentadecanoyl-sn-glycerol 3-phosphate (13-methyl-tetradecanoyl, iso-C15) | cytosol | 2.3.1.51 | DH54_RS16500 | -
DASYNI15: isopentadecanoyl-phosphatidate cytidylyltransferase | CTP + proton + 1,2-diisopentadecanoyl-sn-glycerol 3-phosphate (13-methyl-tetradecanoyl, iso-C15) -> CDP-1,2-diisopentadecanoylglycerol (13-methyl-tetradecanoyl, iso-C15) + Diphosphate | cytosol | 2.7.7.41 | DH54_RS13285 | -
PGSAI15: isopentadecanoyl-CDPdiacylglycerolsn-glycerol-3-phosphate 3-phosphatidyltransferase | CDP-1,2-diisopentadecanoylglycerol (13-methyl-tetradecanoyl, iso-C15) + Glycerol 3-phosphate -> CMP + proton + Phosphatidylglycerophosphate (13-methyltetradecanoyl, iso-C15) | cytosol | 2.7.8.5 | DH54_RS13395 | -
G3PATI16: isohexadecanoyl-glycerol-3-phosphate O-acyltransferase | Glycerol 3-phosphate + proton + fa6coa,Iso-C16:0 CoA Isohexadecanoyl-CoA -> 1-isohexadecanoyl-sn-glycerol 3-phosphate (14-methyl-pentadecanoyl, iso-C16) + Coenzyme A | cytosol | 2.3.1.15 | DH54_RS13120 and DH54_RS13735 | -
ACOAAGPATI16: isohexadecanoyl-1-acylglycerol-3-phosphate O-acyltransferase | 1-isohexadecanoyl-sn-glycerol 3-phosphate (14-methyl-pentadecanoyl, iso-C16) + fa6coa,Iso-C16:0 CoA Isohexadecanoyl-CoA -> Coenzyme A + proton + 1,2-diisohexadecanoyl-sn-glycerol 3-phosphate (14-methyl-pentadecanoyl, iso-C16) | cytosol | 2.3.1.51 | DH54_RS16500 | -
DASYNI16: isohexadecanoyl-phosphatidate cytidylyltransferase | CTP + proton + 1,2-diisohexadecanoyl-sn-glycerol 3-phosphate (14-methyl-pentadecanoyl, iso-C16) -> CDP-1,2-diisohexadecanoylglycerol (14-methyl-pentadecanoyl, iso-C16) + Diphosphate | cytosol | 2.7.7.41 | DH54_RS13285 | -
PGSAI16: isohexadecanoyl-CDPdiacylglycerolsn-glycerol-3-phosphate 3-phosphatidyltransferase | CDP-1,2-diisohexadecanoylglycerol (14-methyl-pentadecanoyl, iso-C16) + Glycerol 3-phosphate -> CMP + proton + Phosphatidylglycerophosphate (14-methylpentadecanoyl, iso-C16) | cytosol | 2.7.8.5 | DH54_RS13395 | -
G3PATI17: isoheptadecanoyl-glycerol-3-phosphate O-acyltransferase | Glycerol 3-phosphate + fa11coa, Iso-C17:0 CoA Isoheptadecanoyl-CoA -> 1-isoheptadecanoyl-sn-glycerol 3-phosphate (15-methyl-hexadecanoyl, iso-C17) + Coenzyme A | cytosol | 2.3.1.15 | DH54_RS13735 and DH54_RS13120 | -
ACOAAGPATI17: isoheptadecanoyl-1-acylglycerol-3-phosphate O-acyltransferase | 1-isoheptadecanoyl-sn-glycerol 3-phosphate (15-methyl-hexadecanoyl, iso-C17) + fa11coa, Iso-C17:0 CoA Isoheptadecanoyl-CoA -> Coenzyme A + 1,2-diisoheptadecanoyl-sn-glycerol 3-phosphate (15-methyl-hexadecanoyl, iso-C17) | cytosol | 2.3.1.51 | DH54_RS16500 | -
DASYNI17: isoheptadecanoyl-phosphatidate cytidylyltransferase | CTP + proton + 1,2-diisoheptadecanoyl-sn-glycerol 3-phosphate (15-methyl-hexadecanoyl, iso-C17) -> CDP-1,2-diisoheptadecanoylglycerol (15-methyl-hexadecanoyl, iso-C17) + Diphosphate | cytosol | 2.7.7.41 | DH54_RS13285 | -
PGSAI17: isoheptadecanoyl-CDPdiacylglycerolsn-glycerol-3-phosphate 3-phosphatidyltransferase | CDP-1,2-diisoheptadecanoylglycerol (15-methyl-hexadecanoyl, iso-C17) + Glycerol 3-phosphate -> CMP + proton + Phosphatidylglycerophosphate (15-methyl-hexadecanoyl, iso-C17) | cytosol | 2.7.8.5 | DH54_RS13395 | -
PGPPI17: isoheptadecanoyl-Phosphatidylglycerophosphate phosphohydrolase | Water + Phosphatidylglycerophosphate (15-methyl-hexadecanoyl, iso-C17) -> Phosphatidylglycerol (15-methyl-hexadecanoyl, iso-C17) + hydrogenphosphate | cytosol | 3.1.3.27 | - | -
PSSAI17: isoheptadecanoyl-CDPdiacylglycerol-serine O-phosphatidyltransferase | CDP-1,2-diisoheptadecanoylglycerol (15-methyl-hexadecanoyl, iso-C17) + L-serine -> CMP + proton + Phosphatidylserine (15-methyl-hexadecanoyl, iso-C17) | cytosol | 2.7.8.8 | - | -
PSDI17: isoheptadecanoyl-phosphatidylserine decarboxylase | proton + Phosphatidylserine (15-methyl-hexadecanoyl, iso-C17) -> Carbon dioxide + Phosphatidylethanolamine (15-methyl-hexadecanoyl, iso-C17) | cytosol | 4.1.1.65 | - | -
PAI17P: isoheptadecanoyl-phosphatidic acid phosphatase | Water + 1,2-diisoheptadecanoyl-sn-glycerol 3-phosphate (15-methyl-hexadecanoyl, iso-C17) -> 1,2-Diisoheptadecanoyl-sn-glycerol + hydrogenphosphate | cytosol | 3.1.3.4 | - | -
IHDGK: isoheptadecanoyl-Diacylglycerol kinase | 1,2-Diisoheptadecanoyl-sn-glycerol + ATP -> ADP + proton + 1,2-diisoheptadecanoyl-sn-glycerol 3-phosphate (15-methyl-hexadecanoyl, iso-C17) | cytosol | 2.7.1.107 | DH54_RS0104540 | -
G3PCT: glycerol-3-phosphate cytidylyltransferase | CTP + Glycerol 3-phosphate + proton -> CDPglycerol + Diphosphate | cytosol | 2.7.7.39 | DH54_RS10260 | -
G3PD1: Glycerol-3-Phosphate Dehydrogenase (NAD) | Glycerol 3-phosphate + Nicotinamide adenine dinucleotide <-> Dihydroxyacetone phosphate + proton + Nicotinamide adenine dinucleotide - reduced | cytosol | 1.1.1.94 | DH54_RS14310 | -
ALKP: Alkaline Phosphatase | Dihydroxyacetone phosphate + Water -> glycerone + hydrogenphosphate | cytosol | 3.1.3.1 | DH54_RS07300 | -
G3PD2: glycerol-3-phosphate dehydrogenase (NADP) | Glycerol 3-phosphate + Nicotinamide adenine dinucleotide phosphate -> Dihydroxyacetone phosphate + proton + Nicotinamide adenine dinucleotide phosphate - reduced | cytosol | 1.1.1.94 | DH54_RS14310 | -
G3PD5: glycerol-3-phosphate dehydrogenase (ubiquinone-8) | Glycerol 3-phosphate + Ubiquinone-8 -> Dihydroxyacetone phosphate + Ubiquinol-8 | cytosol | 1.1.99.5 | DH54_RS13480 | -
G3PD6: glycerol-3-phosphate dehydrogenase (menaquinone-8) | Glycerol 3-phosphate + Menaquinone 8 -> Dihydroxyacetone phosphate + Menaquinol 8 | cytosol | 1.1.99.5 | DH54_RS13480 | -
G3PD7: glycerol-3-phosphate dehydrogenase (demethylmenaquinone-8) | 2-Demethylmenaquinone 8 + Glycerol 3-phosphate -> 2-Demethylmenaquinol 8 + Dihydroxyacetone phosphate | cytosol | 1.1.99.5 | DH54_RS13480 | -
G3PD8i: glycerol 3 phosphate dehydrogenase FAD irreversible | Flavin adenine dinucleotide oxidized + Glycerol 3-phosphate -> Dihydroxyacetone phosphate + Flavin adenine dinucleotide reduced | cytosol | - | DH54_RS13480 | -
PSSA180: Phosphatidylserine syntase (n-C18:0) | CDP-1,2-dioctadecanoylglycerol + L-serine -> CMP + proton + phosphatidylserine (dioctadecanoyl, n-C18:0) | cytosol | 2.7.8.8 | - | -
PSD180: Phosphatidylserine decarboxylase (n-C18:0) | proton + phosphatidylserine (dioctadecanoyl, n-C18:0) -> Carbon dioxide + phosphatidylethanolamine (dioctadecanoyl, n-C18:0) | cytosol | 4.1.1.65 | - | -
AIPDUDPMG: anteisopentadecanoyl-UDP-glucosyltransferase (monoglucosyl) | 1,2-Dianteisopentadecanoyl-sn-glycerol + UDPglucose <-> proton + Monoglucosyl-1,2 dianteisopentadecanoylglycerol + UDP | cytosol | - | DH54_RS11810 | -
AIPDUDPG: anteisopentadecanoyl-UDP-glucosyltransferase (diglucosyl) | Monoglucosyl-1,2 dianteisopentadecanoylglycerol + UDPglucose <-> Diglucosyl-1,2 dianteisopentadecanoylglycerol + proton + UDP | cytosol | - | DH54_RS11810 | -
CHCOAL: 6-carboxyhexanoate-CoA ligase | ATP + Coenzyme A + Pimelate -> AMP + Pimeloyl-CoA + Diphosphate | cytosol | 6.2.1.14 | - | -
DAGK120: diacylglycerol kinase (n-C12:0) | 1,2-Diacyl-sn-glycerol (didodecanoyl, n-C12:0) + ATP -> ADP + proton + 1,2-didodecanoyl-sn-glycerol 3-phosphate | cytosol | 2.7.1.107 | DH54_RS0104540 | -
DAGK140: diacylglycerol kinase (n-C14:0) | 1,2-Diacyl-sn-glycerol (ditetradecanoyl, n-C14:0) + ATP -> ADP + proton + 1,2-ditetradecanoyl-sn-glycerol 3-phosphate | cytosol | 2.7.1.107 | DH54_RS0104540 | -
DAGK141: diacylglycerol kinase (n-C14:1) | 1,2-Diacyl-sn-glycerol (ditetradec-7-enoyl, n-C14:1) + ATP -> ADP + proton + 1,2-ditetradec-7-enoyl-sn-glycerol 3-phosphate | cytosol | 2.7.1.107 | DH54_RS0104540 | -
DAGK160: diacylglycerol kinase (n-C16:0) | 1,2-Diacyl-sn-glycerol (dihexadecanoyl, n-C16:0) + ATP -> ADP + proton + 1,2-dihexadecanoyl-sn-glycerol 3-phosphate | cytosol | 2.7.1.107 | DH54_RS0104540 | -
DAGK161: diacylglycerol kinase (n-C16:1) | 1,2-Diacyl-sn-glycerol (dihexadec-9-enoyl, n-C16:1) + ATP -> ADP + proton + 1,2-dihexadec-9-enoyl-sn-glycerol 3-phosphate | cytosol | 2.7.1.107 | DH54_RS0104540 | -
DAGK181: diacylglycerol kinase (n-C18:1) | 1,2-Diacyl-sn-glycerol (dioctadec-11-enoyl, n-C18:1) + ATP -> ADP + proton + 1,2-dioctadec-11-enoyl-sn-glycerol 3-phosphate | cytosol | 2.7.1.107 | DH54_RS0104540 | -
GPDDA1: Glycerophosphodiester Phosphodiesterase (Glycerophosphocholine) | sn-Glycero-3-phosphocholine + Water -> Choline + Glycerol 3-phosphate + proton | cytosol | 3.1.4.2, 3.1.4.46 | (DH54_RS12300 or DH54_RS07880) or (DH54_RS08905 or DH54_RS11550 or DH54_RS16470) | -
IAPDGK: anteisopentadecanoyl-Diacylglycerol kinase | 1,2-Dianteisopentadecanoyl-sn-glycerol + ATP -> ADP + proton + 1,2-dianteisopentadecanoyl-sn-glycerol 3-phosphate (12-methyl-tetradecanoyl, anteiso-C15) | cytosol | 2.7.1.107 | DH54_RS0104540 | -
IHXDGK: isohexadecanoyl-Diacylglycerol kinase | 1,2-Diisohexadecanoyl-sn-glycerol + ATP -> ADP + proton + 1,2-diisohexadecanoyl-sn-glycerol 3-phosphate (14-methyl-pentadecanoyl, iso-C16) | cytosol | 2.7.1.107 | DH54_RS0104540 | -
IPDGK: isopentadecanoyl-Diacylglycerol kinase | 1,2-Diisopentadecanoyl-sn-glycerol + ATP -> ADP + proton + 1,2-diisopentadecanoyl-sn-glycerol 3-phosphate (13-methyl-tetradecanoyl, iso-C15) | cytosol | 2.7.1.107 | DH54_RS0104540 | -
ITDGK: isotetradecanoyl-Diacylglycerol kinase | 1,2-Diisotetradecanoyl-sn-glycerol + ATP -> ADP + proton + 1,2-diisotetradecanoyl-sn-glycerol 3-phosphate (12-methyl-tridecanoyl, iso-C14) | cytosol | 2.7.1.107 | DH54_RS0104540 | -
LPLIPAL1E120: Lysophospholipase L1 (2-acylglycerophosphoethanolamine, n-C12:0) | 1-Acyl-sn-glycero-3-phosphoethanolamine (n-C12:0) + Water -> laurate + sn-Glycero-3-phosphoethanolamine + proton | cytosol | 3.1.1.5 | DH54_RS16680 or DH54_RS13485 | -
GPDDA2: Glycerophosphodiester phosphodiesterase (Glycerophosphoethanolamine) | sn-Glycero-3-phosphoethanolamine + Water -> Ethanolamine + Glycerol 3-phosphate + proton | cytosol | 3.1.4.46 | (DH54_RS12300 or DH54_RS07880) or (DH54_RS11550 or DH54_RS08905 or DH54_RS16470) | -
LPLIPAL1E140: Lysophospholipase L1 (2-acylglycerophosphoethanolamine, n-C14:0) | 1-Acyl-sn-glycero-3-phosphoethanolamine (n-C14:0) + Water -> sn-Glycero-3-phosphoethanolamine + proton + tetradecanoate (n-C14:0) | cytosol | 3.1.1.5 | DH54_RS16680 or DH54_RS13485 | -
LPLIPAL1E141: Lysophospholipase L1 (2-acylglycerophosphoethanolamine, n-C14:1) | 1-Acyl-sn-glycero-3-phosphoethanolamine (n-C14:1) + Water -> sn-Glycero-3-phosphoethanolamine + proton + tetradecenoate (n-C14:1) | cytosol | 3.1.1.5 | DH54_RS16680 or DH54_RS13485 | -
LPLIPAL1E160: Lysophospholipase L1 (2-acylglycerophosphoethanolamine, n-C16:0) | 1-Acyl-sn-glycero-3-phosphoethanolamine (n-C16:0) + Water -> sn-Glycero-3-phosphoethanolamine + proton + Hexadecanoate (n-C16:0) | cytosol | 3.1.1.5 | DH54_RS13485 or DH54_RS16680 | -
LPLIPAL1E161: Lysophospholipase L1 (2-acylglycerophosphoethanolamine, n-C16:1) | 1-Acyl-sn-glycero-3-phosphoethanolamine (n-C16:1) + Water -> sn-Glycero-3-phosphoethanolamine + proton + Hexadecenoate (n-C16:1) | cytosol | 3.1.1.5 | DH54_RS13485 or DH54_RS16680 | -
LPLIPAL1E180: Lysophospholipase L1 (2-acylglycerophosphoethanolamine, n-C18:0) | 1-Acyl-sn-glycero-3-phosphoethanolamine (n-C18:0) + Water -> sn-Glycero-3-phosphoethanolamine + proton + octadecanoate (n-C18:0) | cytosol | 3.1.1.5 | DH54_RS16680 or DH54_RS13485 | -
LPLIPAL1E181: Lysophospholipase L1 (2-acylglycerophosphoethanolamine, n-C18:1) | 1-Acyl-sn-glycero-3-phosphoethanolamine (n-C18:1) + Water -> sn-Glycero-3-phosphoethanolamine + proton + octadecenoate (n-C18:1) | cytosol | 3.1.1.5 | DH54_RS13485 or DH54_RS16680 | -
LPLIPAL1G120: Lysophospholipase L1 (2-acylglycerophosphoglycerol, n-C12:0) | 1-Acyl-sn-glycero-3-phosphoglycerol (n-C12:0) + Water -> laurate + Glycerophosphoglycerol + proton | cytosol | 3.1.1.5 | DH54_RS16680 or DH54_RS13485 | -
GPDDA4: Glycerophosphodiester phosphodiesterase (Glycerophosphoglycerol) | Glycerophosphoglycerol + Water -> Glycerol 3-phosphate + Glycerol + proton | cytosol | 3.1.4.46 | (DH54_RS07880 or DH54_RS12300) or (DH54_RS08905 or DH54_RS11550 or DH54_RS16470) | -
LPLIPAL1G140: Lysophospholipase L1 (2-acylglycerophosphoglycerol, n-C14:0) | 1-Acyl-sn-glycero-3-phosphoglycerol (n-C14:0) + Water -> Glycerophosphoglycerol + proton + tetradecanoate (n-C14:0) | cytosol | 3.1.1.5 | DH54_RS16680 or DH54_RS13485 | -
LPLIPAL1G141: Lysophospholipase L1 (2-acylglycerophosphoglycerol, n-C14:1) | 1-Acyl-sn-glycero-3-phosphoglycerol (n-C14:1) + Water -> Glycerophosphoglycerol + proton + tetradecenoate (n-C14:1) | cytosol | 3.1.1.5 | DH54_RS13485 or DH54_RS16680 | -
LPLIPAL1G160: Lysophospholipase L1 (2-acylglycerophosphoglycerol, n-C16:0) | 1-Acyl-sn-glycero-3-phosphoglycerol (n-C16:0) + Water -> Glycerophosphoglycerol + proton + Hexadecanoate (n-C16:0) | cytosol | 3.1.1.5 | DH54_RS13485 or DH54_RS16680 | -
LPLIPAL1G161: Lysophospholipase L1 (2-acylglycerophosphoglycerol, n-C16:1) | 1-Acyl-sn-glycero-3-phosphoglycerol (n-C16:1) + Water -> Glycerophosphoglycerol + proton + Hexadecenoate (n-C16:1) | cytosol | 3.1.1.5 | DH54_RS13485 or DH54_RS16680 | -
LPLIPAL1G180: Lysophospholipase L1 (2-acylglycerophosphoglycerol, n-C18:0) | 1-Acyl-sn-glycero-3-phosphoglycerol (n-C18:0) + Water -> Glycerophosphoglycerol + proton + octadecanoate (n-C18:0) | cytosol | 3.1.1.5 | DH54_RS16680 or DH54_RS13485 | -
LPLIPAL1G181: Lysophospholipase L1 (2-acylglycerophosphoglycerol, n-C18:1) | 1-Acyl-sn-glycero-3-phosphoglycerol (n-C18:1) + Water -> Glycerophosphoglycerol + proton + octadecenoate (n-C18:1) | cytosol | 3.1.1.5 | DH54_RS13485 or DH54_RS16680 | -
LPLIPAL2A120: Lysophospholipase L2 (2-acylglycerophosphotidate, n-C12:0) | 2-dodecanoyl-sn-glycerol 3-phosphate + Water -> laurate + Glycerol 3-phosphate + 2 proton | cytosol | 3.1.1.5 | DH54_RS16680 or DH54_RS13485 | -
LPLIPAL2A140: Lysophospholipase L2 (2-acylglycerophosphotidate, n-C14:0) | 2-tetradecanoyl-sn-glycerol 3-phosphate + Water -> Glycerol 3-phosphate + 2 proton + tetradecanoate (n-C14:0) | cytosol | 3.1.1.5 | DH54_RS16680 or DH54_RS13485 | -
LPLIPAL2A141: Lysophospholipase L2 (2-acylglycerophosphotidate, n-C14:1) | 2-tetradec-7-enoyl-sn-glycerol 3-phosphate + Water -> Glycerol 3-phosphate + 2 proton + tetradecenoate (n-C14:1) | cytosol | 3.1.1.5 | DH54_RS16680 or DH54_RS13485 | -
LPLIPAL2A160: Lysophospholipase L2 (2-acylglycerophosphotidate, n-C16:0) | 2-hexadecanoyl-sn-glycerol 3-phosphate + Water -> Glycerol 3-phosphate + 2 proton + Hexadecanoate (n-C16:0) | cytosol | 3.1.1.5 | DH54_RS16680 or DH54_RS13485 | -
LPLIPAL2A161: Lysophospholipase L2 (2-acylglycerophosphotidate, n-C16:1) | 2-hexadec-9-enoyl-sn-glycerol 3-phosphate + Water -> Glycerol 3-phosphate + 2 proton + Hexadecenoate (n-C16:1) | cytosol | 3.1.1.5 | DH54_RS16680 or DH54_RS13485 | -
LPLIPAL2A180: Lysophospholipase L2 (2-acylglycerophosphotidate, n-C18:0) | 2-octadecanoyl-sn-glycerol 3-phosphate + Water -> Glycerol 3-phosphate + 2 proton + octadecanoate (n-C18:0) | cytosol | 3.1.1.5 | DH54_RS13485 or DH54_RS16680 | -
LPLIPAL2A181: Lysophospholipase L2 (2-acylglycerophosphotidate, n-C18:1) | 2-octadec-11-enoyl-sn-glycerol 3-phosphate + Water -> Glycerol 3-phosphate + 2 proton + octadecenoate (n-C18:1) | cytosol | 3.1.1.5 | DH54_RS13485 or DH54_RS16680 | -
LPLIPAL2E120: Lysophospholipase L2 (2-acylglycerophosphoethanolamine, n-C12:0) | 2-Acyl-sn-glycero-3-phosphoethanolamine (n-C12:0) + Water -> laurate + sn-Glycero-3-phosphoethanolamine + proton | cytosol | 3.1.1.5 | DH54_RS16680 or DH54_RS13485 | -
LPLIPAL2E140: Lysophospholipase L2 (2-acylglycerophosphoethanolamine, n-C14:0) | 2-Acyl-sn-glycero-3-phosphoethanolamine (n-C14:0) + Water -> sn-Glycero-3-phosphoethanolamine + proton + tetradecanoate (n-C14:0) | cytosol | 3.1.1.5 | DH54_RS13485 or DH54_RS16680 | -
LPLIPAL2E141: Lysophospholipase L2 (2-acylglycerophosphoethanolamine, n-C14:1) | 2-Acyl-sn-glycero-3-phosphoethanolamine (n-C14:1) + Water -> sn-Glycero-3-phosphoethanolamine + proton + tetradecenoate (n-C14:1) | cytosol | 3.1.1.5 | DH54_RS16680 or DH54_RS13485 | -
LPLIPAL2E160: Lysophospholipase L2 (2-acylglycerophosphoethanolamine, n-C16:0) | 2-Acyl-sn-glycero-3-phosphoethanolamine (n-C16:0) + Water -> sn-Glycero-3-phosphoethanolamine + proton + Hexadecanoate (n-C16:0) | cytosol | 3.1.1.5 | DH54_RS13485 or DH54_RS16680 | -
LPLIPAL2E161: Lysophospholipase L2 (2-acylglycerophosphoethanolamine, n-C16:1) | 2-Acyl-sn-glycero-3-phosphoethanolamine (n-C16:1) + Water -> sn-Glycero-3-phosphoethanolamine + proton + Hexadecenoate (n-C16:1) | cytosol | 3.1.1.5 | DH54_RS13485 or DH54_RS16680 | -
LPLIPAL2E180: Lysophospholipase L2 (2-acylglycerophosphoethanolamine, n-C18:0) | 2-Acyl-sn-glycero-3-phosphoethanolamine (n-C18:0) + Water -> sn-Glycero-3-phosphoethanolamine + proton + octadecanoate (n-C18:0) | cytosol | 3.1.1.5 | DH54_RS16680 or DH54_RS13485 | -
LPLIPAL2E181: Lysophospholipase L2 (2-acylglycerophosphoethanolamine, n-C18:1) | 2-Acyl-sn-glycero-3-phosphoethanolamine (n-C18:1) + Water -> sn-Glycero-3-phosphoethanolamine + proton + octadecenoate (n-C18:1) | cytosol | 3.1.1.5 | DH54_RS16680 or DH54_RS13485 | -
LPLIPAL2G120: Lysophospholipase L2 (2-acylglycerophosphoglycerol, n-C12:0) | 2-Acyl-sn-glycero-3-phosphoglycerol (n-C12:0) + Water -> laurate + Glycerophosphoglycerol + proton | cytosol | 3.1.1.5 | DH54_RS16680 or DH54_RS13485 | -
LPLIPAL2G140: Lysophospholipase L2 (2-acylglycerophosphoglycerol, n-C14:0) | 2-Acyl-sn-glycero-3-phosphoglycerol (n-C14:0) + Water -> Glycerophosphoglycerol + proton + tetradecanoate (n-C14:0) | cytosol | 3.1.1.5 | DH54_RS13485 or DH54_RS16680 | -
LPLIPAL2G141: Lysophospholipase L2 (2-acylglycerophosphoglycerol, n-C14:1) | 2-Acyl-sn-glycero-3-phosphoglycerol (n-C14:1) + Water -> Glycerophosphoglycerol + proton + tetradecenoate (n-C14:1) | cytosol | 3.1.1.5 | DH54_RS13485 or DH54_RS16680 | -
LPLIPAL2G160: Lysophospholipase L2 (2-acylglycerophosphoglycerol, n-C16:0) | 2-Acyl-sn-glycero-3-phosphoglycerol (n-C16:0) + Water -> Glycerophosphoglycerol + proton + Hexadecanoate (n-C16:0) | cytosol | 3.1.1.5 | DH54_RS13485 or DH54_RS16680 | -
LPLIPAL2G161: Lysophospholipase L2 (2-acylglycerophosphoglycerol, n-C16:1) | 2-Acyl-sn-glycero-3-phosphoglycerol (n-C16:1) + Water -> Glycerophosphoglycerol + proton + Hexadecenoate (n-C16:1) | cytosol | 3.1.1.5 | DH54_RS13485 or DH54_RS16680 | -
LPLIPAL2G180: Lysophospholipase L2 (2-acylglycerophosphoglycerol, n-C18:0) | 2-Acyl-sn-glycero-3-phosphoglycerol (n-C18:0) + Water -> Glycerophosphoglycerol + proton + octadecanoate (n-C18:0) | cytosol | 3.1.1.5 | DH54_RS16680 or DH54_RS13485 | -
LPLIPAL2G181: Lysophospholipase L2 (2-acylglycerophosphoglycerol, n-C18:1) | 2-Acyl-sn-glycero-3-phosphoglycerol (n-C18:1) + Water -> Glycerophosphoglycerol + proton + octadecenoate (n-C18:1) | cytosol | 3.1.1.5 | DH54_RS13485 or DH54_RS16680 | -